One subsystem of P_copri_DSM18205 (cumbof/muODE), a genome-scale metabolic model of an organism or community that the file does not name: 23 reactions and 2 genes.

reaction | equation | compartment | EC | gene rule | PMID
Succinyl-CoA:acetyl-CoA C-acyltransferase | CoA + 3-Oxoadipyl-CoA → Acetyl-CoA + Succinyl-CoA | cytosol | 2.3.1.16, 2.3.1.9 | NZ_GG662010_1_112 or NZ_GG662010_1_115 | -
Acetyl-CoA:acetyl-CoA C-acetyltransferase | 2 Acetyl-CoA ⇌ CoA + Acetoacetyl-CoA | cytosol | 2.3.1.16, 2.3.1.9 | NZ_GG662010_1_112 or NZ_GG662010_1_115 | -
acetyl-CoA:propanoyl-CoA 2-C-acetyltransferase | Acetyl-CoA + Propionyl-CoA ⇌ CoA + 2-Methylacetoacetyl-CoA | cytosol | 2.3.1.16, 2.3.1.9 | NZ_GG662010_1_112 or NZ_GG662010_1_115 | -
butanoyl-CoA:acetyl-CoA C-butanoyltransferase | Acetyl-CoA + Butyryl-CoA ⇌ CoA + 3-Oxohexanoyl-CoA | cytosol | 2.3.1.16, 2.3.1.9 | NZ_GG662010_1_112 or NZ_GG662010_1_115 | -
Octanoyl-CoA:acetyl-CoA C-acyltransferase | Acetyl-CoA + Octanoyl-CoA ⇌ CoA + 3-Oxodecanoyl-CoA | cytosol | 2.3.1.16, 2.3.1.9 | NZ_GG662010_1_112 or NZ_GG662010_1_115 | -
myristoyl-CoA:acetylCoA C-myristoyltransferase | Acetyl-CoA + Myristoyl-CoA ⇌ CoA + 3-Oxopalmitoyl-CoA | cytosol | 2.3.1.16, 2.3.1.9 | NZ_GG662010_1_112 or NZ_GG662010_1_115 | -
Decanoyl-CoA:acetyl-CoA C-acyltransferase | Acetyl-CoA + Decanoyl-CoA ⇌ CoA + 3-Oxododecanoyl-CoA | cytosol | 2.3.1.16, 2.3.1.9 | NZ_GG662010_1_112 or NZ_GG662010_1_115 | -
Hexanoyl-CoA:acetyl-CoA C-acyltransferase | Acetyl-CoA + Hexanoyl-CoA ⇌ CoA + 3-Oxooctanoyl-CoA | cytosol | 2.3.1.16, 2.3.1.9 | NZ_GG662010_1_112 or NZ_GG662010_1_115 | -
rxn03796 | CoA + Benzoyl acetyl-CoA ⇌ H+ + Acetyl-CoA + Benzoyl-CoA | cytosol | 2.3.1.16, 2.3.1.9 | NZ_GG662010_1_112 or NZ_GG662010_1_115 | -
Acyl-CoA:acetyl-CoA C-acyltransferase | Acetyl-CoA + Acyl-CoA ⇌ CoA + 3-Oxoacyl-CoA | cytosol | 2.3.1.16, 2.3.1.9 | NZ_GG662010_1_112 or NZ_GG662010_1_115 | -
pyruvate ferredoxin oxidoreductase | H+ + CO2 + Acetyl-CoA + 2 Reducedferredoxin ⇌ Pyruvate + CoA + 2 Oxidizedferredoxin | cytosol | 1.2.7.1 | - | -
PDH2 | 2 H+ + Pyruvate + FMN + CoA → CO2 + Acetyl-CoA + FMNH2 | cytosol | 1.2.7.1 | - | -
Lauroyl-CoA:acetyl-CoA C-acyltransferase | Acetyl-CoA + Lauroyl-CoA ⇌ CoA + 3-Oxotetradecanoyl-CoA | cytosol | 2.3.1.16, 2.3.1.9 | NZ_GG662010_1_112 or NZ_GG662010_1_115 | -
rxn07681 | Acetyl-CoA + OPC6-CoA ⇌ CoA + 3-Oxo-OPC8-CoA | cytosol | 2.3.1.16, 2.3.1.9 | NZ_GG662010_1_112 or NZ_GG662010_1_115 | -
rxn07685 | Acetyl-CoA + OPC4-CoA ⇌ CoA + 3-Oxo-OPC6-CoA | cytosol | 2.3.1.16, 2.3.1.9 | NZ_GG662010_1_112 or NZ_GG662010_1_115 | -
rxn07689 | Acetyl-CoA + (+)-7-Isojasmonic acid CoA ⇌ CoA + 3-Oxo-OPC4-CoA | cytosol | 2.3.1.16, 2.3.1.9 | NZ_GG662010_1_112 or NZ_GG662010_1_115 | -
rxn07727 | Acetyl-CoA + (4Z,7Z,10Z,13Z,16Z,19Z)-Docosahexaenoyl-CoA ⇌ CoA + (6Z,9Z,12Z,15Z,18Z,21Z)-3-Oxotetracosahexa-6,9,12,15,18,21-enoyl-CoA | cytosol | 2.3.1.16, 2.3.1.9 | NZ_GG662010_1_112 or NZ_GG662010_1_115 | -
rxn07743 | Acetyl-CoA + (4Z,7Z,10Z,13Z,16Z)-Docosapentaenoyl-CoA ⇌ CoA + (6Z,9Z,12Z,15Z,18Z)-3-Oxotetracosapenta-6,9,12,15,18-enoyl-CoA | cytosol | 2.3.1.16, 2.3.1.9 | NZ_GG662010_1_112 or NZ_GG662010_1_115 | -
7-methyl-3-oxo-6-octenoyl-CoA:acetyl-CoA C-acyltransferase | CoA + 7-Methyl-3-oxo-6-octenoyl-CoA ⇌ Acetyl-CoA + 5-Methylhex-4-enoyl-CoA | cytosol | 2.3.1.16, 2.3.1.9 | NZ_GG662010_1_112 or NZ_GG662010_1_115 | -
3-methylcrotonyl-CoA:acetyl-CoA C-acyltransferase | CoA + 5-Methyl-3-oxo-4-hexenoyl-CoA ⇌ H+ + Acetyl-CoA + Dimethylacryloyl-CoA | cytosol | 2.3.1.16, 2.3.1.9 | NZ_GG662010_1_112 or NZ_GG662010_1_115 | -
2-oxobutanoate:ferredoxin 2-oxidoreductase (CoA-propionylating) | CoA + 2-Oxobutyrate + 2 Oxidizedferredoxin → H+ + CO2 + Propionyl-CoA + 2 Reducedferredoxin | cytosol | 1.2.7.1 | - | -
acetyl-CoA C-acyltransferase, putative / 3-ketoacyl-CoA thiolase, putative | CoA + 3alpha,7alpha-Dihydroxy-5beta-24-oxocholestanoyl-CoA → Propionyl-CoA + Chenodeoxyglycocholoyl-CoA | cytosol | 2.3.1.16, 2.3.1.9 | NZ_GG662010_1_112 or NZ_GG662010_1_115 | -
3-ketoacyl-CoA thiolase | CoA + 3-Oxostearoyl-CoA → H+ + Acetyl-CoA + Palmitoyl-CoA | cytosol | 2.3.1.16, 2.3.1.9 | NZ_GG662010_1_112 or NZ_GG662010_1_115 | -

Genes: NZ_GG662010_1_112, NZ_GG662010_1_115

Subsystem: pyruvate fermentation to acetone